One subsystem of 1118054.3 (emmamglass/ProbioticsAndWomensHealth), a genome-scale metabolic model of Brevibacillus massiliensis: 83 reactions and 91 genes.
The model file names no subsystems; reactions are grouped by the subsystem or pathway that their identifiers have in BiGG, VMH, KEGG or MetaCyc, so a group may be only a fragment of its pathway.
The model names genes by KEGG entries, such as bpf:BpOF4_05935. These are probably homologs, not this organism's own genes.

reaction | equation | compartment | EC | gene rule | PMID
Cytidine-5'-Monophosphate Phosphohydrolase | CMP + H2O -> Cytidine + Phosphate | cytosol | 3.1.3.5, 3.1.3.91 | bpf:BpOF4_05935 or pdu:PDUR_08735 or fpla:A4U99_16375 or paeq:R50912_09710 or bagr:BA6348_00650 or bagr:BA6348_07315 or amih:CO731_02151 or bih:BIP78_1623 or ibu:IB211_02953c or pbut:DTO10_10430 or bfm:BP422_15905 or bbe:BBR47_18100 or paeh:H70357_09970 | -
dCTP:cytidine 5'-phosphotransferase | dCTP + Cytidine <-> CMP + H+ + dCDP | cytosol | 2.7.1.48 | blr:BRLA_c013180 or bagr:BA6348_19405 | -
2'-Deoxycytidine diphosphate:oxidized-thioredoxin 2'-oxidoreductase | CDP + trdrd <-> dCDP + H2O + trdox | cytosol | 1.17.4.1 | bagr:BA6348_14600 or pow:IJ21_27820 or pzi:CWO85_01355 or bfm:BP422_03250 | -
dCTP:uridine 5'-phosphotransferase | Uridine + dCTP <-> H+ + UMP + dCDP | cytosol | 2.7.1.48 | blr:BRLA_c013180 or bagr:BA6348_19405 | -
Rxnqt-4150 | UMP + H2O -> Uridine + Phosphate | cytosol | 3.1.3.5 | bpf:BpOF4_05935 or pdu:PDUR_08735 or fpla:A4U99_16375 or paeq:R50912_09710 or bagr:BA6348_00650 or bagr:BA6348_07315 or amih:CO731_02151 or bih:BIP78_1623 or ibu:IB211_02953c or pbut:DTO10_10430 or bfm:BP422_15905 or bbe:BBR47_18100 or paeh:H70357_09970 | -
ITP:uridine 5'-phosphotransferase | ITP + Uridine <-> IDP + H+ + UMP | cytosol | 2.7.1.48 | blr:BRLA_c013180 or bagr:BA6348_19405 | -
ITP:cytidine 5'-phosphotransferase | ITP + Cytidine <-> CMP + H+ + IDP | cytosol | 2.7.1.48 | blr:BRLA_c013180 or bagr:BA6348_19405 | -
dUTP:uridine 5'-phosphotransferase | Uridine + dUTP <-> H+ + UMP + dUDP | cytosol | 2.7.1.48 | blr:BRLA_c013180 or bagr:BA6348_19405 | -
dGTP:uridine 5'-phosphotransferase | dGTP + Uridine <-> H+ + UMP + dGDP | cytosol | 2.7.1.48 | blr:BRLA_c013180 or bagr:BA6348_19405 | -
GTP:uridine 5'-phosphotransferase | GTP + Uridine <-> GDP + H+ + UMP | cytosol | 2.7.1.48 | blr:BRLA_c013180 or bagr:BA6348_19405 | -
UTP:uridine 5'-phosphotransferase | UTP + Uridine <-> UDP + H+ + UMP | cytosol | 2.7.1.48 | blr:BRLA_c013180 or bagr:BA6348_19405 | -
dTTP:uridine 5'-phosphotransferase | Uridine + TTP <-> H+ + UMP + dTDP | cytosol | 2.7.1.48 | blr:BRLA_c013180 or bagr:BA6348_19405 | -
ATP:uridine 5'-phosphotransferase | ATP + Uridine <-> ADP + H+ + UMP | cytosol | 2.7.1.48 | blr:BRLA_c013180 or bagr:BA6348_19405 | -
dATP:uridine 5'-phosphotransferase | dATP + Uridine <-> H+ + UMP + dADP | cytosol | 2.7.1.48 | blr:BRLA_c013180 or bagr:BA6348_19405 | -
Ump Kinase | ATP + H+ + UMP <-> ADP + UDP | cytosol | 2.7.4.14, 2.7.4.22, 2.7.4.4 | bagr:BA6348_16900 or bbe:BBR47_34460 | -
dATP:cytidine 5'-phosphotransferase | dATP + Cytidine <-> CMP + H+ + dADP | cytosol | 2.7.1.48 | blr:BRLA_c013180 or bagr:BA6348_19405 | -
dTTP:cytidine 5'-phosphotransferase | TTP + Cytidine <-> dTDP + CMP + H+ | cytosol | 2.7.1.48 | blr:BRLA_c013180 or bagr:BA6348_19405 | -
Thymidylate Kinase | ATP + H+ + dTMP <-> ADP + dTDP | cytosol | 2.7.4.12, 2.7.4.13, 2.7.4.9 | sro:Sros_9221 or plv:ERIC2_c40020 | -
Dtdp Phosphotransferase | ATP + dTDP <-> ADP + TTP | cytosol | 2.7.4.6 | bagr:BA6348_16755 | -
dGTP:cytidine 5'-phosphotransferase | dGTP + Cytidine <-> CMP + H+ + dGDP | cytosol | 2.7.1.48 | blr:BRLA_c013180 or bagr:BA6348_19405 | -
2'-Deoxyuridine 5'-diphosphate:oxidized-thioredoxin | UDP + trdrd <-> dUDP + H2O + trdox | cytosol | 1.17.4.1 | bagr:BA6348_14600 or pow:IJ21_27820 or pzi:CWO85_01355 or bfm:BP422_03250 | -
dUTP:cytidine 5'-phosphotransferase | dUTP + Cytidine <-> CMP + H+ + dUDP | cytosol | 2.7.1.48 | blr:BRLA_c013180 or bagr:BA6348_19405 | -
ATP:dUMP phosphotransferase | ATP + H+ + dUMP <-> ADP + dUDP | cytosol | 2.7.4.4, 2.7.4.9 | sro:Sros_9221 or plv:ERIC2_c40020 | -
Dudp Phosphotransferase | ATP + dUDP <-> ADP + dUTP | cytosol | 2.7.4.6 | bagr:BA6348_16755 | -
Dutp Pyrophosphatase | dUTP + H2O -> PPi + 2 H+ + dUMP | cytosol | 3.6.1.19, 3.6.1.23 | bagr:BA6348_16320 or ntr:B0W44_04475 or bagr:BA6348_20015 or gct:GC56T3_0826 | -
5'-Nucleotidase (Dump) | dUMP + H2O -> Deoxyuridine + Phosphate | cytosol | 3.1.3.5 | bpf:BpOF4_05935 or pdu:PDUR_08735 or fpla:A4U99_16375 or paeq:R50912_09710 or bagr:BA6348_00650 or bagr:BA6348_07315 or amih:CO731_02151 or bih:BIP78_1623 or ibu:IB211_02953c or pbut:DTO10_10430 or bfm:BP422_15905 or bbe:BBR47_18100 or paeh:H70357_09970 | -
deoxyuridine:orthophosphate 2-deoxy-D-ribosyltransferase | Phosphate + Deoxyuridine <-> Uracil + deoxyribose-1-phosphate | cytosol | 2.4.2.1, 2.4.2.23, 2.4.2.3 | blr:BRLA_c017400 or keb:GXN75_08280 or ttm:Tthe_1705 or bagr:BA6348_17180 or vpn:A21D_03316 or blr:BRLA_c027370 | -
UMP diphosphorylase | Uracil + PRPP -> PPi + H+ + UMP | cytosol | 2.4.2.9 | bagr:BA6348_04945 or bagr:BA6348_12215 | -
5,6-Dihydrouracil:NAD+ oxidoreductase | Hydrouracil + NAD <-> NADH + H+ + Uracil | cytosol | 1.3.1.1 | bagr:BA6348_14225 or bbe:BBR47_32380 | -
Uridine:Phosphate Alpha-D-Ribosyltransferase | Phosphate + Uridine <-> Uracil + Ribose 1-phosphate | cytosol | 2.4.2.2, 2.4.2.3 | ttm:Tthe_1705 or bagr:BA6348_17180 | -
5-ribosyluracil 5-phosphate synthetase | Uracil + ribose-5-phosphate <-> H2O + Pseudouridine 5'-phosphate | cytosol | 3.2.-.-, 4.2.1.70 | bagr:BA6348_00675 | -
ATP:pseudouridine 5'-phosphotransferase | Pseudouridine + ATP <-> Pseudouridine 5'-phosphate + ADP + H+ | cytosol | 2.7.1.83 | bagr:BA6348_00680 or blr:BRLA_c040230 | -
Uracil,Fmnh2:Oxygen Oxidoreductase (Uracil Hydroxylating, Ring-Opening) | O2 + Uracil + FMNH2 -> (2Z)-3-(carbamoylamino)prop-2-eneperoxoic acid + FMN | cytosol | 1.14.99.46 | put:PT7_2685 | -
(Z)-3-ureidoacrylate-peracid amidohydrolase | (2Z)-3-(carbamoylamino)prop-2-eneperoxoic acid + H2O <-> (2Z)-3-aminoprop-2-eneperoxoic acid + H+ + Carbamate | cytosol | 3.5.1.-, 3.5.1.110 | pri:PRIO_2645 or phn:PAEH1_07605 | -
Cytidine:orthophosphate alpha-D-ribosyltransferase | Cytosine + Ribose 1-phosphate -> Phosphate + Cytidine | cytosol | 2.4.2.2 | bagr:BA6348_17180 | -
UTP:cytidine 5'-phosphotransferase | UTP + Cytidine <-> UDP + CMP + H+ | cytosol | 2.7.1.48 | blr:BRLA_c013180 or bagr:BA6348_19405 | -
ATP:cytidine 5'-phosphotransferase | ATP + Cytidine <-> ADP + CMP + H+ | cytosol | 2.7.1.-, 2.7.1.213, 2.7.1.48 | blr:BRLA_c013180 or bagr:BA6348_19405 | -
GTP:cytidine 5'-phosphotransferase | GTP + Cytidine <-> GDP + CMP + H+ | cytosol | 2.7.1.-, 2.7.1.48 | blr:BRLA_c013180 or bagr:BA6348_19405 | -
Cytidine Deaminase | H2O + H+ + Cytidine <-> NH3 + Uridine | cytosol | 3.5.4.5 | bfm:BP422_05445 or dau:Daud_2046 | -
Thymidine:Phosphate Deoxy-Alpha-D-Ribosyltransferase | Phosphate + Thymidine <-> deoxyribose-1-phosphate + Thymine | cytosol | 2.4.2.2, 2.4.2.4 | bagr:BA6348_17180 | -
5,6-Dihydrothymine:NAD+ oxidoreductase | Dihydrothymine + NAD <-> Thymine + NADH + H+ | cytosol | 1.3.1.1 | bagr:BA6348_14225 or bbe:BBR47_32380 | -
ATP:deoxyuridine 5'-phosphotransferase | ATP + Deoxyuridine <-> ADP + H+ + dUMP | cytosol | 2.7.1.21 | aft:BBF96_11800 | -
5,10-Methylenetetrahydrofolate:dUMP C-methyltransferase | 5-10-Methylenetetrahydrofolate + dUMP -> dTMP + Dihydrofolate | cytosol | 2.1.1.45 | keb:GXN75_13300 | -
5'-nucleotidase (dTMP) | dTMP + H2O -> Thymidine + Phosphate | cytosol | 3.1.3.35, 3.1.3.5 | bpf:BpOF4_05935 or pdu:PDUR_08735 or fpla:A4U99_16375 or paeq:R50912_09710 or bagr:BA6348_00650 or bagr:BA6348_07315 or amih:CO731_02151 or bih:BIP78_1623 or ibu:IB211_02953c or pbut:DTO10_10430 or bfm:BP422_15905 or bbe:BBR47_18100 or paeh:H70357_09970 | -
ATP:thymidine 5'-phosphotransferase | Thymidine + ATP <-> dTMP + ADP + H+ | cytosol | 2.7.1.21 | aft:BBF96_11800 | -
Deoxycytidine aminohydrolase | H2O + H+ + Deoxycytidine <-> NH3 + Deoxyuridine | cytosol | 3.5.4.14, 3.5.4.5 | bfm:BP422_05445 or dau:Daud_2046 | -
2'-Deoxyuridine 5'-Triphosphate:Oxydized-Thioredoxin 2'-Oxidoreductase | UTP + trdrd <-> H2O + dUTP + trdox | cytosol | 1.17.4.2 | bagr:BA6348_22035 | -
Thioredoxin Reductase (Nadph) | NADPH + H+ + trdox <-> NADP + trdrd | cytosol | 1.6.4.5, 1.8.1.9 | bagr:BA6348_22235 or blr:BRLA_c043180 or goq:ACH46_10195 or mrs:Murru_0974 or blr:BRLA_c027300 or plt:Plut_1516 or tto:Thethe_00299 or brw:GOP56_14165 or tsm:ASU32_13775 or bagr:BA6348_12080 or chy:CHY_0560 or tum:CBW65_01530 or ptb:DER53_02540 | -
2'-Deoxyuridine 5'-Triphosphate:Oxydized-Thioredoxin 2'-Oxidoreductase | CTP + trdrd <-> dCTP + H2O + trdox | cytosol | 1.17.4.2 | bagr:BA6348_22035 | -
dCTP nucleotidohydrolase | dCTP + H2O -> PPi + 2 H+ + dCMP | cytosol | 3.6.1.12, 3.6.1.65, 3.6.1.9 | saci:Sinac_2833 | -
5'-Nucleotidase (Dcmp) | dCMP + H2O -> Deoxycytidine + Phosphate | cytosol | 3.1.3.-, 3.1.3.5 | bpf:BpOF4_05935 or pdu:PDUR_08735 or fpla:A4U99_16375 or paeq:R50912_09710 or bagr:BA6348_00650 or bagr:BA6348_07315 or amih:CO731_02151 or bih:BIP78_1623 or ibu:IB211_02953c or pbut:DTO10_10430 or bfm:BP422_15905 or bbe:BBR47_18100 or paeh:H70357_09970 | -
ATP:deoxycitidine 5'-phosphotransferase | ATP + Deoxycytidine <-> ADP + H+ + dCMP | cytosol | 2.7.1.145, 2.7.1.74 | bagr:BA6348_18440 | -
Cytidylate Kinase | ATP + H+ + dCMP <-> ADP + dCDP | cytosol | 2.7.4.14, 2.7.4.25 | bagr:BA6348_16900 | -
dCDP nucleotidohydrolase | H2O + dCDP -> Phosphate + 2 H+ + dCMP | cytosol | 3.6.1.12, 3.6.1.6 | saci:Sinac_2833 | -
Dcdp Phosphotransferase | ATP + dCDP <-> ADP + dCTP | cytosol | 2.7.4.6 | bagr:BA6348_16755 | -
Udpglucose Pyrophosphohydrolase | UDP-glucose + H2O -> Glucose-1-phosphate + 2 H+ + UMP | cytosol | 3.6.1.45, 3.6.1.8, 3.6.1.9 | nah:F5544_28270 or hso:HS_1122 | -
P1,P4-Bis(5'-Uridyl)-Tetraphosphate Uridylohydrolase | UppppU + H2O -> UTP + H+ + UMP | cytosol | 3.6.1.17 | ccai:NAS2_1117 or pyr:P186_0995 or tth:TT_C1859 | -
Uridine triphosphate pyrophosphohydrolase | UTP + H2O -> PPi + 2 H+ + UMP | cytosol | 3.6.1.19, 3.6.1.8 | nah:F5544_28270 or hso:HS_1122 | -
CTP synthase | L-Glutamine + H2O + ATP + UTP -> ADP + Phosphate + L-Glutamate + CTP + 2 H+ | cytosol | 6.3.4.2 | hhm:BN341_18130 or bagr:BA6348_04815 | -
Ctp Diphosphohydrolase (Diphosphate-Forming) | CTP + H2O -> PPi + CMP + 2 H+ | cytosol | 3.6.1.-, 3.6.1.65, 3.6.1.8 | nah:F5544_28270 or hso:HS_1122 | -
ATP:CDP phosphotransferase | ATP + CDP <-> ADP + CTP | cytosol | 2.7.4.6 | bagr:BA6348_16755 | -
Utp:Ammonia Ligase (Adp-Forming) | ATP + NH3 + UTP -> ADP + Phosphate + CTP + 2 H+ | cytosol | 6.3.4.2 | hhm:BN341_18130 or bagr:BA6348_04815 | -
ATP:UDP phosphotransferase | ATP + UDP <-> ADP + UTP | cytosol | 2.7.4.6 | bagr:BA6348_16755 | -
2',3'-Cyclic UMP 3'-nucleotidohydrolase | 2',3'-Cyclic UMP + H2O <-> 3'-UMP + H+ | cytosol | 3.1.4.16 | pdu:PDUR_08735 or pjd:Pjdr2_5940 or paeq:R50912_09710 or blr:BRLA_c012700 or paeh:H70357_09970 | -
3'-nucleotidase (3'-UMP) | H2O + 3'-UMP -> Phosphate + Uridine | cytosol | 3.1.3.6 | pdu:PDUR_08735 or pjd:Pjdr2_5940 or paeq:R50912_09710 or blr:BRLA_c012700 or paeh:H70357_09970 | -
2',3'-Cyclic CMP 3'-nucleotidohydrolase | 2',3'-Cyclic CMP + H2O <-> 3'-CMP + H+ | cytosol | 3.1.4.16 | pdu:PDUR_08735 or pjd:Pjdr2_5940 or paeq:R50912_09710 or blr:BRLA_c012700 or paeh:H70357_09970 | -
3'-nucleotidase (3'-cMP) | H2O + 3'-CMP -> Phosphate + Cytidine | cytosol | 3.1.3.6 | pdu:PDUR_08735 or pjd:Pjdr2_5940 or paeq:R50912_09710 or blr:BRLA_c012700 or paeh:H70357_09970 | -
CARBPSYN-RXN | H2O + 2 ATP + L-Glutamine + H2CO3 -> Carbamoylphosphate + 2 ADP + Phosphate + L-Glutamate + 2 H+ | cytosol | 6.3.5.5 | bfm:BP422_14205 or bfm:BP422_14210 or bagr:BA6348_05530 or nmk:CHR53_22295 or haxi:HAALTHF_04080n or bagr:BA6348_05525 | -
ASPCARBTRANS-RXN | L-Aspartate + Carbamoylphosphate -> N-Carbamoyl-L-aspartate + Phosphate + H+ | cytosol | 2.1.3.2 | bbe:BBR47_37740 | -
Dihydroorotase | H+ + N-Carbamoyl-L-aspartate <-> H2O + S-Dihydroorotate | cytosol | 3.5.2.3 | bagr:BA6348_12230 | -
(S)-dihydroorotate:quinone oxidoreductase | S-Dihydroorotate + Chinone <-> Orotate + Quinol | cytosol | 1.3.5.2 | bagr:BA6348_06825 | -
OPRT | PPi + H+ + Orotidylic acid <-> PRPP + Orotate | cytosol | 2.4.2.10 | bagr:BA6348_12250 | -
(S)-Dihydroorotate:Nad+ Oxidoreductase | NAD + S-Dihydroorotate <-> NADH + H+ + Orotate | cytosol | 1.3.1.14, 1.3.3.2 | ton:TON_1264 | -
ODCase | Orotidylic acid + H+ -> CO2 + UMP | cytosol | 4.1.1.23 | bfm:BP422_14200 | -
3-Hydroxypropionate:Nadp+ Oxidoreductase | Hydracrylic acid + NADP <-> 3-Oxopropanoate + NADPH + H+ | cytosol | 1.1.1.-, 1.1.1.298 | hni:W911_07550 | -
Dihydropyrimidinase | H2O + Hydrouracil <-> H+ + 3-Ureidopropanoate | cytosol | 3.5.2.2 | bif:N288_11960 or bbe:BBR47_32360 | -
Beta-ureidopropionase | 3-Ureidopropanoate + H2O + 2 H+ -> beta-Alanine + CO2 + NH3 | cytosol | 3.5.1.6 | bagr:BA6348_14235 or bprs:CK3_24770 | -
5,6-Dihydrothymine amidohydrolase | H2O + Dihydrothymine <-> 3-Ureidoisobutyrate + H+ | cytosol | 3.5.2.2 | bif:N288_11960 or bbe:BBR47_32360 | -
3-Ureidoisobutyrate amidohydrolase | 3-Ureidoisobutyrate + H2O + 2 H+ -> L-3-Amino-isobutyrate + CO2 + NH3 | cytosol | 3.5.1.6 | bagr:BA6348_14235 or bprs:CK3_24770 | -
Ureidoacrylate Amidohydrolase | (2Z)-3-(carbamoylamino)prop-2-enoate + H2O -> (2Z)-3-aminoprop-2-enoate + H+ + Carbamate | cytosol | 3.5.1.110 | pri:PRIO_2645 or phn:PAEH1_07605 | -
Cytidylate Kinase | ATP + CMP + H+ <-> ADP + CDP | cytosol | 2.7.4.14, 2.7.4.25 | bagr:BA6348_16900 | -
Cytidine-5'-Monophosphate Phosphoribohydrolase | H2O + CMP <-> Cytosine + alpha-D-Ribose 5-phosphate | cytosol | 3.2.2.10 | mec:Q7C_2179 | -
Atp:2'-Deoxy-5-Hydroxymethylcytidine-5'-Diphosphate Phosphotransferase | 2'-Deoxy-5-hydroxymethylcytidine-5'-diphosphate + ATP <-> 2'-Deoxy-5-hydroxymethylcytidine-5'-triphosphate + ADP | cytosol | 2.7.4.6 | bagr:BA6348_16755 | -

Subsystem: Pyrimidine metabolism